One subsystem of Path2Models BMID000000141778, a genome-scale metabolic model of Desulfurobacterium thermolithotrophum (strain DSM 11699 / BSA): 1 reaction and 4 genes.
The model assigns no subsystems; reactions are grouped by the KEGG pathway of their KEGG reaction, so a group may be only a fragment of its pathway. Arrows are two-way because the pipeline did not curate directions.

1. Acetyl-CoA:carbon-dioxide ligase (ADP-forming), EC 6.4.1.2
   H(+) + malonyl-CoA(5-) + ADP + phosphate <=> acetyl-CoA(4-) + ATP + bicarbonate  (intracellular)
   Genes: Dester_0055 or Dester_0056 or Dester_0990 or Dester_1147

Genes: Dester_0055, Dester_0056, Dester_0990, Dester_1147

Subsystem: Tetracycline biosynthesis